MGYG000316505.gff (ParkinsonLab/ChickenGIT_modeling), a genome-scale metabolic model of an organism or community that the file does not name: subsystems with one or two reactions (part 1 of 2)

(aminomethyl)phosphonate degradation
1. diphosphate phosphohydrolase, EC 3.6.1.1
   H2O + PPi → 2 Phosphate + H+  (cytosol)
   Genes: MGYG000316505_6_23026_22136
2. Triphosphate phosphohydrolase, EC 3.6.1.1
   H2O + Triphosphate → PPi + Phosphate + H+  (cytosol)
   Genes: MGYG000316505_6_23026_22136

glyphosate degradation III
1. diphosphate phosphohydrolase, EC 3.6.1.1
   H2O + PPi → 2 Phosphate + H+  (cytosol)
   Genes: MGYG000316505_6_23026_22136
2. Triphosphate phosphohydrolase, EC 3.6.1.1
   H2O + Triphosphate → PPi + Phosphate + H+  (cytosol)
   Genes: MGYG000316505_6_23026_22136

PWY2B4Q-9
1. ATP phosphohydrolase (protein-secreting), EC 7.5.2.4, 3.6.3.40
   H2O + ATP → Phosphate + H+ + ADP  (cytosol)
   Genes: MGYG000316505_10_2980_1220 or MGYG000316505_26_12134_12832

arsenate detoxification III (mycothiol)
1. ATP phosphohydrolase (protein-secreting), EC 7.5.2.4, 3.6.3.40
   H2O + ATP → Phosphate + H+ + ADP  (cytosol)
   Genes: MGYG000316505_10_2980_1220 or MGYG000316505_26_12134_12832
2. ATP phosphohydrolase (ferric-ion-transporting), EC 3.6.3.30, 7.2.2.e
   H2O [cytosol] + ATP [cytosol] + fe3 [extracellular space] → Phosphate [cytosol] + H+ [cytosol] + ADP [cytosol] + fe3 [cytosol]
   Genes: MGYG000316505_10_2980_1220 or MGYG000316505_17_37014_34612 or MGYG000316505_8_52014_53459

pyrimidine deoxyribonucleotides de novo biosynthesis III
1. ATP phosphohydrolase (protein-secreting), EC 7.5.2.4, 3.6.3.40
   H2O + ATP → Phosphate + H+ + ADP  (cytosol)
   Genes: MGYG000316505_10_2980_1220 or MGYG000316505_26_12134_12832

oleandomycin activation/inactivation
1. ATP phosphohydrolase (protein-secreting), EC 7.5.2.4, 3.6.3.40
   H2O + ATP → Phosphate + H+ + ADP  (cytosol)
   Genes: MGYG000316505_10_2980_1220 or MGYG000316505_26_12134_12832
2. xenobiotic-transporting ATPase, EC 7.6.2.2, 3.6.3.44
   H2O [cytosol] + ATP [cytosol] + Puromycin [cytosol] → Phosphate [cytosol] + H+ [cytosol] + ADP [cytosol] + Puromycin [extracellular space]
   Genes: MGYG000316505_10_2980_1220

pyrimidine deoxyribonucleotides de novo biosynthesis I
1. ATP phosphohydrolase (protein-secreting), EC 7.5.2.4, 3.6.3.40
   H2O + ATP → Phosphate + H+ + ADP  (cytosol)
   Genes: MGYG000316505_10_2980_1220 or MGYG000316505_26_12134_12832

pyrimidine deoxyribonucleotides biosynthesis from CTP
1. ATP phosphohydrolase (protein-secreting), EC 7.5.2.4, 3.6.3.40
   H2O + ATP → Phosphate + H+ + ADP  (cytosol)
   Genes: MGYG000316505_10_2980_1220 or MGYG000316505_26_12134_12832

ATP biosynthesis
1. ATP phosphohydrolase (protein-secreting), EC 7.5.2.4, 3.6.3.40
   H2O + ATP → Phosphate + H+ + ADP  (cytosol)
   Genes: MGYG000316505_10_2980_1220 or MGYG000316505_26_12134_12832

arsenate detoxification II
1. ATP phosphohydrolase (protein-secreting), EC 7.5.2.4, 3.6.3.40
   H2O + ATP → Phosphate + H+ + ADP  (cytosol)
   Genes: MGYG000316505_10_2980_1220 or MGYG000316505_26_12134_12832
2. ATP phosphohydrolase (ferric-ion-transporting), EC 3.6.3.30, 7.2.2.e
   H2O [cytosol] + ATP [cytosol] + fe3 [extracellular space] → Phosphate [cytosol] + H+ [cytosol] + ADP [cytosol] + fe3 [cytosol]
   Genes: MGYG000316505_10_2980_1220 or MGYG000316505_17_37014_34612 or MGYG000316505_8_52014_53459

molybdenum cofactor biosynthesis
1. ATP phosphohydrolase (protein-secreting), EC 7.5.2.4, 3.6.3.40
   H2O + ATP → Phosphate + H+ + ADP  (cytosol)
   Genes: MGYG000316505_10_2980_1220 or MGYG000316505_26_12134_12832
2. ABC-type manganese permease complex, EC 3.6.3.35, 3.A.1.15.-, 7.2.2.c
   H2O [cytosol] + ATP [cytosol] + Mn2+ [extracellular space] → Phosphate [cytosol] + H+ [cytosol] + ADP [cytosol] + Mn2+ [cytosol]
   Genes: MGYG000316505_4_65481_68180

roxarsone degradation I
1. ATP phosphohydrolase (protein-secreting), EC 7.5.2.4, 3.6.3.40
   H2O + ATP → Phosphate + H+ + ADP  (cytosol)
   Genes: MGYG000316505_10_2980_1220 or MGYG000316505_26_12134_12832
2. ATP phosphohydrolase (ferric-ion-transporting), EC 3.6.3.30, 7.2.2.e
   H2O [cytosol] + ATP [cytosol] + fe3 [extracellular space] → Phosphate [cytosol] + H+ [cytosol] + ADP [cytosol] + fe3 [cytosol]
   Genes: MGYG000316505_10_2980_1220 or MGYG000316505_17_37014_34612 or MGYG000316505_8_52014_53459

PWY-8421
1. ATP phosphohydrolase (protein-secreting), EC 7.5.2.4, 3.6.3.40
   H2O + ATP → Phosphate + H+ + ADP  (cytosol)
   Genes: MGYG000316505_10_2980_1220 or MGYG000316505_26_12134_12832

PWY-8422
1. ATP phosphohydrolase (protein-secreting), EC 7.5.2.4, 3.6.3.40
   H2O + ATP → Phosphate + H+ + ADP  (cytosol)
   Genes: MGYG000316505_10_2980_1220 or MGYG000316505_26_12134_12832

PWY-8423
1. ATP phosphohydrolase (protein-secreting), EC 7.5.2.4, 3.6.3.40
   H2O + ATP → Phosphate + H+ + ADP  (cytosol)
   Genes: MGYG000316505_10_2980_1220 or MGYG000316505_26_12134_12832

PI-ABC-TRANS
1. ATP phosphohydrolase (protein-secreting), EC 7.5.2.4, 3.6.3.40
   H2O + ATP → Phosphate + H+ + ADP  (cytosol)
   Genes: MGYG000316505_10_2980_1220 or MGYG000316505_26_12134_12832
2. phosphate-transporting ATPase, EC 3.6.3.27, 3.A.1.7.-, 7.3.2.1
   H2O [cytosol] + ATP [cytosol] + Phosphate [extracellular space] → 2 Phosphate [cytosol] + H+ [cytosol] + ADP [cytosol]
   Genes: MGYG000316505_24_25110_24112

EXC-STARCH-N27
1. ATP phosphohydrolase (protein-secreting), EC 7.5.2.4, 3.6.3.40
   H2O + ATP → Phosphate + H+ + ADP  (cytosol)
   Genes: MGYG000316505_10_2980_1220 or MGYG000316505_26_12134_12832

NA-F0F1ATPSYN
1. ATP phosphohydrolase (protein-secreting), EC 7.5.2.4, 3.6.3.40
   H2O + ATP → Phosphate + H+ + ADP  (cytosol)
   Genes: MGYG000316505_10_2980_1220 or MGYG000316505_26_12134_12832

urea cycle
1. Carbon-dioxide:ammonia ligase (ADP-forming,carbamate-phosphorylating), EC 6.3.4.16, 2.7.2.5
   H2O + 2 ATP + CO2 + NH3 → Phosphate + 3 H+ + 2 ADP + Carbamoylphosphate  (cytosol)
   Genes: MGYG000316505_7_42623_39483

guadinomine B biosynthesis
1. Carbon-dioxide:ammonia ligase (ADP-forming,carbamate-phosphorylating), EC 6.3.4.16, 2.7.2.5
   H2O + 2 ATP + CO2 + NH3 → Phosphate + 3 H+ + 2 ADP + Carbamoylphosphate  (cytosol)
   Genes: MGYG000316505_7_42623_39483

L-methionine degradation I (to L-homocysteine)
1. ATP:L-methionine S-adenosyltransferase, EC 2.5.1.6, 2.4.2.13
   H2O + ATP + L-Methionine → PPi + Phosphate + H+ + S-Adenosyl-L-methionine  (cytosol)
   Genes: MGYG000316505_12_17238_18356
2. ATP:L-selenomethione S-adenosyltransferase, EC 2.5.1.6, 2.4.2.13
   H2O + ATP + Selenomethionine → PPi + Phosphate + H+ + Se-Adenosylselenomethionine  (cytosol)
   Genes: MGYG000316505_12_17238_18356

S-adenosyl-L-methionine cycle II
1. ATP:L-methionine S-adenosyltransferase, EC 2.5.1.6, 2.4.2.13
   H2O + ATP + L-Methionine → PPi + Phosphate + H+ + S-Adenosyl-L-methionine  (cytosol)
   Genes: MGYG000316505_12_17238_18356
2. ATP:L-selenomethione S-adenosyltransferase, EC 2.5.1.6, 2.4.2.13
   H2O + ATP + Selenomethionine → PPi + Phosphate + H+ + Se-Adenosylselenomethionine  (cytosol)
   Genes: MGYG000316505_12_17238_18356

S-adenosyl-L-methionine salvage I
1. ATP:L-methionine S-adenosyltransferase, EC 2.5.1.6, 2.4.2.13
   H2O + ATP + L-Methionine → PPi + Phosphate + H+ + S-Adenosyl-L-methionine  (cytosol)
   Genes: MGYG000316505_12_17238_18356
2. ATP:L-selenomethione S-adenosyltransferase, EC 2.5.1.6, 2.4.2.13
   H2O + ATP + Selenomethionine → PPi + Phosphate + H+ + Se-Adenosylselenomethionine  (cytosol)
   Genes: MGYG000316505_12_17238_18356

S-adenosyl-L-methionine biosynthesis
1. ATP:L-methionine S-adenosyltransferase, EC 2.5.1.6, 2.4.2.13
   H2O + ATP + L-Methionine → PPi + Phosphate + H+ + S-Adenosyl-L-methionine  (cytosol)
   Genes: MGYG000316505_12_17238_18356
2. ATP:L-selenomethione S-adenosyltransferase, EC 2.5.1.6, 2.4.2.13
   H2O + ATP + Selenomethionine → PPi + Phosphate + H+ + Se-Adenosylselenomethionine  (cytosol)
   Genes: MGYG000316505_12_17238_18356

PWY-6151-GS
1. ATP:L-methionine S-adenosyltransferase, EC 2.5.1.6, 2.4.2.13
   H2O + ATP + L-Methionine → PPi + Phosphate + H+ + S-Adenosyl-L-methionine  (cytosol)
   Genes: MGYG000316505_12_17238_18356
2. ATP:L-selenomethione S-adenosyltransferase, EC 2.5.1.6, 2.4.2.13
   H2O + ATP + Selenomethionine → PPi + Phosphate + H+ + Se-Adenosylselenomethionine  (cytosol)
   Genes: MGYG000316505_12_17238_18356

L-lactaldehyde degradation (aerobic)
1. Pyruvaldehyde:NAD+ oxidoreductase, EC 1.2.1.22
   H2O + NAD + 2-Oxopropanal → 2 H+ + Pyruvate + NADH  (cytosol)
   Genes: MGYG000316505_7_53260_51785
2. (S)-lactaldehyde:NAD+ oxidoreductase, EC 1.2.1.21
   H2O + NAD + L-Lactaldehyde → 2 H+ + NADH + L-Lactate  (cytosol)
   Genes: MGYG000316505_7_53260_51785

lactate biosynthesis (archaea)
1. Pyruvaldehyde:NAD+ oxidoreductase, EC 1.2.1.22
   H2O + NAD + 2-Oxopropanal → 2 H+ + Pyruvate + NADH  (cytosol)
   Genes: MGYG000316505_7_53260_51785
2. (S)-lactaldehyde:NAD+ oxidoreductase, EC 1.2.1.21
   H2O + NAD + L-Lactaldehyde → 2 H+ + NADH + L-Lactate  (cytosol)
   Genes: MGYG000316505_7_53260_51785

methylglyoxal degradation VII
1. Pyruvaldehyde:NAD+ oxidoreductase, EC 1.2.1.22
   H2O + NAD + 2-Oxopropanal → 2 H+ + Pyruvate + NADH  (cytosol)
   Genes: MGYG000316505_7_53260_51785

L-rhamnose degradation II
1. Pyruvaldehyde:NAD+ oxidoreductase, EC 1.2.1.22
   H2O + NAD + 2-Oxopropanal → 2 H+ + Pyruvate + NADH  (cytosol)
   Genes: MGYG000316505_7_53260_51785
2. (S)-lactaldehyde:NAD+ oxidoreductase, EC 1.2.1.21
   H2O + NAD + L-Lactaldehyde → 2 H+ + NADH + L-Lactate  (cytosol)
   Genes: MGYG000316505_7_53260_51785

reductive monocarboxylic acid cycle
1. Acetyl-CoA:formate C-acetyltransferase, EC 2.3.1.54
   Pyruvate + CoA → Acetyl-CoA + Formate  (cytosol)
   Genes: MGYG000316505_3_11119_13335
2. propanoyl-CoA:formate C-propanoyltransferase, EC 2.3.1.54
   CoA + 2-Oxobutyrate → Formate + Propionyl-CoA  (cytosol)
   Genes: MGYG000316505_3_11119_13335

2-aminoethylphosphonate degradation I
1. acetaldehyde:NAD+ oxidoreductase (CoA-acetylating), EC 1.2.1.10
   NAD + CoA + Acetaldehyde ⇌ H+ + NADH + Acetyl-CoA  (cytosol)
   Genes: MGYG000316505_21_19353_21908
2. butanal:NAD+ oxidoreductase (CoA-acylating), EC 1.2.1.57
   NAD + CoA + Butanal ⇌ H+ + NADH + Butyryl-CoA  (cytosol)
   Genes: MGYG000316505_21_19317_21902

2-hydroxypenta-2,4-dienoate degradation
1. acetaldehyde:NAD+ oxidoreductase (CoA-acetylating), EC 1.2.1.10
   NAD + CoA + Acetaldehyde ⇌ H+ + NADH + Acetyl-CoA  (cytosol)
   Genes: MGYG000316505_21_19353_21908
2. butanal:NAD+ oxidoreductase (CoA-acylating), EC 1.2.1.57
   NAD + CoA + Butanal ⇌ H+ + NADH + Butyryl-CoA  (cytosol)
   Genes: MGYG000316505_21_19317_21902

L-threonine degradation IV
1. acetaldehyde:NAD+ oxidoreductase (CoA-acetylating), EC 1.2.1.10
   NAD + CoA + Acetaldehyde ⇌ H+ + NADH + Acetyl-CoA  (cytosol)
   Genes: MGYG000316505_21_19353_21908
2. butanal:NAD+ oxidoreductase (CoA-acylating), EC 1.2.1.57
   NAD + CoA + Butanal ⇌ H+ + NADH + Butyryl-CoA  (cytosol)
   Genes: MGYG000316505_21_19317_21902

triethylamine degradation
1. acetaldehyde:NAD+ oxidoreductase (CoA-acetylating), EC 1.2.1.10
   NAD + CoA + Acetaldehyde ⇌ H+ + NADH + Acetyl-CoA  (cytosol)
   Genes: MGYG000316505_21_19353_21908
2. butanal:NAD+ oxidoreductase (CoA-acylating), EC 1.2.1.57
   NAD + CoA + Butanal ⇌ H+ + NADH + Butyryl-CoA  (cytosol)
   Genes: MGYG000316505_21_19317_21902

2-deoxy-D-ribose degradation I
1. acetaldehyde:NAD+ oxidoreductase (CoA-acetylating), EC 1.2.1.10
   NAD + CoA + Acetaldehyde ⇌ H+ + NADH + Acetyl-CoA  (cytosol)
   Genes: MGYG000316505_21_19353_21908
2. butanal:NAD+ oxidoreductase (CoA-acylating), EC 1.2.1.57
   NAD + CoA + Butanal ⇌ H+ + NADH + Butyryl-CoA  (cytosol)
   Genes: MGYG000316505_21_19317_21902

sulfoacetaldehyde degradation IV
1. acetaldehyde:NAD+ oxidoreductase (CoA-acetylating), EC 1.2.1.10
   NAD + CoA + Acetaldehyde ⇌ H+ + NADH + Acetyl-CoA  (cytosol)
   Genes: MGYG000316505_21_19353_21908
2. butanal:NAD+ oxidoreductase (CoA-acylating), EC 1.2.1.57
   NAD + CoA + Butanal ⇌ H+ + NADH + Butyryl-CoA  (cytosol)
   Genes: MGYG000316505_21_19317_21902

L-lysine fermentation to acetate and butanoate
1. acetyl-CoA:phosphate acetyltransferase, EC 2.3.1.8
   Phosphate + Acetyl-CoA ⇌ CoA + Acetylphosphate  (cytosol)
   Genes: MGYG000316505_15_13899_12910
2. ATP:acetate phosphotransferase, EC 2.7.2.1
   ATP + Acetate ⇌ ADP + Acetylphosphate  (cytosol)
   Genes: MGYG000316505_15_12869_11688

gallate degradation III (anaerobic)
1. acetyl-CoA:phosphate acetyltransferase, EC 2.3.1.8
   Phosphate + Acetyl-CoA ⇌ CoA + Acetylphosphate  (cytosol)
   Genes: MGYG000316505_15_13899_12910
2. ATP:acetate phosphotransferase, EC 2.7.2.1
   ATP + Acetate ⇌ ADP + Acetylphosphate  (cytosol)
   Genes: MGYG000316505_15_12869_11688

acetate and ATP formation from acetyl-CoA I
1. acetyl-CoA:phosphate acetyltransferase, EC 2.3.1.8
   Phosphate + Acetyl-CoA ⇌ CoA + Acetylphosphate  (cytosol)
   Genes: MGYG000316505_15_13899_12910
2. ATP:acetate phosphotransferase, EC 2.7.2.1
   ATP + Acetate ⇌ ADP + Acetylphosphate  (cytosol)
   Genes: MGYG000316505_15_12869_11688

sulfoacetaldehyde degradation I
1. acetyl-CoA:phosphate acetyltransferase, EC 2.3.1.8
   Phosphate + Acetyl-CoA ⇌ CoA + Acetylphosphate  (cytosol)
   Genes: MGYG000316505_15_13899_12910

pyruvate fermentation to acetate II
1. acetyl-CoA:phosphate acetyltransferase, EC 2.3.1.8
   Phosphate + Acetyl-CoA ⇌ CoA + Acetylphosphate  (cytosol)
   Genes: MGYG000316505_15_13899_12910
2. ATP:acetate phosphotransferase, EC 2.7.2.1
   ATP + Acetate ⇌ ADP + Acetylphosphate  (cytosol)
   Genes: MGYG000316505_15_12869_11688

sulfolactate degradation II
1. acetyl-CoA:phosphate acetyltransferase, EC 2.3.1.8
   Phosphate + Acetyl-CoA ⇌ CoA + Acetylphosphate  (cytosol)
   Genes: MGYG000316505_15_13899_12910

lactate fermentation to acetate, CO2 and hydrogen (Desulfovibrionales)
1. acetyl-CoA:phosphate acetyltransferase, EC 2.3.1.8
   Phosphate + Acetyl-CoA ⇌ CoA + Acetylphosphate  (cytosol)
   Genes: MGYG000316505_15_13899_12910
2. ATP:acetate phosphotransferase, EC 2.7.2.1
   ATP + Acetate ⇌ ADP + Acetylphosphate  (cytosol)
   Genes: MGYG000316505_15_12869_11688

ammonia assimilation cycle III
1. L-Glutamine amidohydrolase, EC 3.5.1.38, 3.5.1.2
   H2O + L-Glutamine → NH3 + L-Glutamate  (cytosol)
2. D-Glutamine amidohydrolase, EC 3.5.1.38, 3.5.1.2
   H2O + D-Glutamine → NH3 + D-Glutamate  (cytosol)

L-glutamine degradation I
1. L-Glutamine amidohydrolase, EC 3.5.1.38, 3.5.1.2
   H2O + L-Glutamine → NH3 + L-Glutamate  (cytosol)
2. D-Glutamine amidohydrolase, EC 3.5.1.38, 3.5.1.2
   H2O + D-Glutamine → NH3 + D-Glutamate  (cytosol)

L-glutamate biosynthesis I
1. L-Glutamine amidohydrolase, EC 3.5.1.38, 3.5.1.2
   H2O + L-Glutamine → NH3 + L-Glutamate  (cytosol)
2. D-Glutamine amidohydrolase, EC 3.5.1.38, 3.5.1.2
   H2O + D-Glutamine → NH3 + D-Glutamate  (cytosol)

trans-4-hydroxy-L-proline degradation II
1. 2,5-dioxopentanoate:NADP+ 5-oxidoreductase, EC 1.2.1.3, 1.1.1.70
   H2O + NADP + 2,5-Dioxopentanoate ⇌ 2 H+ + NADPH + 2-Oxoglutarate  (cytosol)
   Genes: MGYG000316505_12_25449_26753 or MGYG000316505_7_53212_51797

L-arabinose degradation III
1. 2,5-dioxopentanoate:NADP+ 5-oxidoreductase, EC 1.2.1.3, 1.1.1.70
   H2O + NADP + 2,5-Dioxopentanoate ⇌ 2 H+ + NADPH + 2-Oxoglutarate  (cytosol)
   Genes: MGYG000316505_12_25449_26753 or MGYG000316505_7_53212_51797

D-galacturonate degradation II
1. 2,5-dioxopentanoate:NADP+ 5-oxidoreductase, EC 1.2.1.3, 1.1.1.70
   H2O + NADP + 2,5-Dioxopentanoate ⇌ 2 H+ + NADPH + 2-Oxoglutarate  (cytosol)
   Genes: MGYG000316505_12_25449_26753 or MGYG000316505_7_53212_51797

D-galactarate degradation II
1. 2,5-dioxopentanoate:NADP+ 5-oxidoreductase, EC 1.2.1.3, 1.1.1.70
   H2O + NADP + 2,5-Dioxopentanoate ⇌ 2 H+ + NADPH + 2-Oxoglutarate  (cytosol)
   Genes: MGYG000316505_12_25449_26753 or MGYG000316505_7_53212_51797

D-glucarate degradation II
1. 2,5-dioxopentanoate:NADP+ 5-oxidoreductase, EC 1.2.1.3, 1.1.1.70
   H2O + NADP + 2,5-Dioxopentanoate ⇌ 2 H+ + NADPH + 2-Oxoglutarate  (cytosol)
   Genes: MGYG000316505_12_25449_26753 or MGYG000316505_7_53212_51797

D-glucuronate degradation II
1. 2,5-dioxopentanoate:NADP+ 5-oxidoreductase, EC 1.2.1.3, 1.1.1.70
   H2O + NADP + 2,5-Dioxopentanoate ⇌ 2 H+ + NADPH + 2-Oxoglutarate  (cytosol)
   Genes: MGYG000316505_12_25449_26753 or MGYG000316505_7_53212_51797

L-lyxonate degradation
1. 2,5-dioxopentanoate:NADP+ 5-oxidoreductase, EC 1.2.1.3, 1.1.1.70
   H2O + NADP + 2,5-Dioxopentanoate ⇌ 2 H+ + NADPH + 2-Oxoglutarate  (cytosol)
   Genes: MGYG000316505_12_25449_26753 or MGYG000316505_7_53212_51797

D-xylose degradation V
1. 2,5-dioxopentanoate:NADP+ 5-oxidoreductase, EC 1.2.1.3, 1.1.1.70
   H2O + NADP + 2,5-Dioxopentanoate ⇌ 2 H+ + NADPH + 2-Oxoglutarate  (cytosol)
   Genes: MGYG000316505_12_25449_26753 or MGYG000316505_7_53212_51797

oxalate degradation IV
1. oxalate:oxygen oxidoreductase, EC 1.2.3.4
   2 H+ + O2 + Oxalate → 2 CO2 + H2O2  (cytosol)
   Genes: MGYG000316505_5_70279_71994

UDP-alpha-D-glucuronate biosynthesis (from UDP-glucose)
1. UDP-glucose:NAD+ 6-oxidoreductase, EC 1.1.1.22
   H2O + 2 NAD + UDP-glucose ⇌ 3 H+ + 2 NADH + UDPglucuronate  (cytosol)
   Genes: MGYG000316505_1_35737_37026

teichuronic acid biosynthesis (B. subtilis 168)
1. UDP-glucose:NAD+ 6-oxidoreductase, EC 1.1.1.22
   H2O + 2 NAD + UDP-glucose ⇌ 3 H+ + 2 NADH + UDPglucuronate  (cytosol)
   Genes: MGYG000316505_1_35737_37026
2. UDP-N-acetyl-D-glucosamine 4-epimerase, EC 5.1.3.2
   UDP-N-acetylglucosamine ⇌ UDP-N-acetyl-D-galactosamine  (cytosol)
   Genes: MGYG000316505_11_33589_32603

purine nucleobases degradation I (anaerobic)
1. ATP:acetate phosphotransferase, EC 2.7.2.1
   ATP + Acetate ⇌ ADP + Acetylphosphate  (cytosol)
   Genes: MGYG000316505_15_12869_11688
2. 5,10-Methenyltetrahydrofolate 5-hydrolase(decyclizing), EC 3.5.4.9
   H2O + 5-10-Methenyltetrahydrofolate ⇌ H+ + 10-Formyltetrahydrofolate  (cytosol)
   Genes: MGYG000316505_5_14471_15304

glycine degradation (Stickland reaction)
1. ATP:acetate phosphotransferase, EC 2.7.2.1
   ATP + Acetate ⇌ ADP + Acetylphosphate  (cytosol)
   Genes: MGYG000316505_15_12869_11688

glycine biosynthesis III
1. L-Alanine:glyoxylate aminotransferase, EC 2.6.1.44
   L-Alanine + Glyoxalate → Pyruvate + Glycine  (cytosol)
   Genes: MGYG000316505_13_17972_19123

UDP-N-acetyl-D-galactosamine biosynthesis I
1. UDP-N-acetyl-D-glucosamine 4-epimerase, EC 5.1.3.2
   UDP-N-acetylglucosamine ⇌ UDP-N-acetyl-D-galactosamine  (cytosol)
   Genes: MGYG000316505_11_33589_32603

L-homoserine biosynthesis
1. ATP:L-aspartate 4-phosphotransferase, EC 2.7.2.4
   ATP + L-Aspartate ⇌ ADP + 4-Phospho-L-aspartate  (cytosol)
   Genes: MGYG000316505_17_8455_7385
2. L-Aspartate-4-semialdehyde:NADP+ oxidoreductase (phosphorylating), EC 1.2.1.11
   Phosphate + NADP + L-Aspartate4-semialdehyde ⇌ H+ + NADPH + 4-Phospho-L-aspartate  (cytosol)
   Genes: MGYG000316505_13_20205_19450

ectoine biosynthesis
1. ATP:L-aspartate 4-phosphotransferase, EC 2.7.2.4
   ATP + L-Aspartate ⇌ ADP + 4-Phospho-L-aspartate  (cytosol)
   Genes: MGYG000316505_17_8455_7385
2. L-Aspartate-4-semialdehyde:NADP+ oxidoreductase (phosphorylating), EC 1.2.1.11
   Phosphate + NADP + L-Aspartate4-semialdehyde ⇌ H+ + NADPH + 4-Phospho-L-aspartate  (cytosol)
   Genes: MGYG000316505_13_20205_19450

spermidine biosynthesis II
1. ATP:L-aspartate 4-phosphotransferase, EC 2.7.2.4
   ATP + L-Aspartate ⇌ ADP + 4-Phospho-L-aspartate  (cytosol)
   Genes: MGYG000316505_17_8455_7385
2. L-Aspartate-4-semialdehyde:NADP+ oxidoreductase (phosphorylating), EC 1.2.1.11
   Phosphate + NADP + L-Aspartate4-semialdehyde ⇌ H+ + NADPH + 4-Phospho-L-aspartate  (cytosol)
   Genes: MGYG000316505_13_20205_19450

norspermidine biosynthesis
1. ATP:L-aspartate 4-phosphotransferase, EC 2.7.2.4
   ATP + L-Aspartate ⇌ ADP + 4-Phospho-L-aspartate  (cytosol)
   Genes: MGYG000316505_17_8455_7385
2. L-Aspartate-4-semialdehyde:NADP+ oxidoreductase (phosphorylating), EC 1.2.1.11
   Phosphate + NADP + L-Aspartate4-semialdehyde ⇌ H+ + NADPH + 4-Phospho-L-aspartate  (cytosol)
   Genes: MGYG000316505_13_20205_19450

grixazone biosynthesis
1. ATP:L-aspartate 4-phosphotransferase, EC 2.7.2.4
   ATP + L-Aspartate ⇌ ADP + 4-Phospho-L-aspartate  (cytosol)
   Genes: MGYG000316505_17_8455_7385
2. L-Aspartate-4-semialdehyde:NADP+ oxidoreductase (phosphorylating), EC 1.2.1.11
   Phosphate + NADP + L-Aspartate4-semialdehyde ⇌ H+ + NADPH + 4-Phospho-L-aspartate  (cytosol)
   Genes: MGYG000316505_13_20205_19450

L-methionine biosynthesis IV
1. ATP:L-aspartate 4-phosphotransferase, EC 2.7.2.4
   ATP + L-Aspartate ⇌ ADP + 4-Phospho-L-aspartate  (cytosol)
   Genes: MGYG000316505_17_8455_7385
2. L-Aspartate-4-semialdehyde:NADP+ oxidoreductase (phosphorylating), EC 1.2.1.11
   Phosphate + NADP + L-Aspartate4-semialdehyde ⇌ H+ + NADPH + 4-Phospho-L-aspartate  (cytosol)
   Genes: MGYG000316505_13_20205_19450

platensimycin biosynthesis
1. ATP:L-aspartate 4-phosphotransferase, EC 2.7.2.4
   ATP + L-Aspartate ⇌ ADP + 4-Phospho-L-aspartate  (cytosol)
   Genes: MGYG000316505_17_8455_7385
2. L-Aspartate-4-semialdehyde:NADP+ oxidoreductase (phosphorylating), EC 1.2.1.11
   Phosphate + NADP + L-Aspartate4-semialdehyde ⇌ H+ + NADPH + 4-Phospho-L-aspartate  (cytosol)
   Genes: MGYG000316505_13_20205_19450

cremeomycin biosynthesis
1. ATP:L-aspartate 4-phosphotransferase, EC 2.7.2.4
   ATP + L-Aspartate ⇌ ADP + 4-Phospho-L-aspartate  (cytosol)
   Genes: MGYG000316505_17_8455_7385
2. L-Aspartate-4-semialdehyde:NADP+ oxidoreductase (phosphorylating), EC 1.2.1.11
   Phosphate + NADP + L-Aspartate4-semialdehyde ⇌ H+ + NADPH + 4-Phospho-L-aspartate  (cytosol)
   Genes: MGYG000316505_13_20205_19450

PWY-6559-2
1. ATP:L-aspartate 4-phosphotransferase, EC 2.7.2.4
   ATP + L-Aspartate ⇌ ADP + 4-Phospho-L-aspartate  (cytosol)
   Genes: MGYG000316505_17_8455_7385
2. L-Aspartate-4-semialdehyde:NADP+ oxidoreductase (phosphorylating), EC 1.2.1.11
   Phosphate + NADP + L-Aspartate4-semialdehyde ⇌ H+ + NADPH + 4-Phospho-L-aspartate  (cytosol)
   Genes: MGYG000316505_13_20205_19450

THRBIOSYN-GS
1. ATP:L-aspartate 4-phosphotransferase, EC 2.7.2.4
   ATP + L-Aspartate ⇌ ADP + 4-Phospho-L-aspartate  (cytosol)
   Genes: MGYG000316505_17_8455_7385
2. L-Aspartate-4-semialdehyde:NADP+ oxidoreductase (phosphorylating), EC 1.2.1.11
   Phosphate + NADP + L-Aspartate4-semialdehyde ⇌ H+ + NADPH + 4-Phospho-L-aspartate  (cytosol)
   Genes: MGYG000316505_13_20205_19450

L-asparagine biosynthesis I
1. L-Aspartate:ammonia ligase (AMP-forming), EC 6.3.5.4
   ATP + NH3 + L-Aspartate → PPi + 2 H+ + AMP + L-Asparagine  (cytosol)
   Genes: MGYG000316505_1_61251_59410
2. L-aspartate:L-glutamine amido-ligase (AMP-forming), EC 6.3.5.4
   H2O + ATP + L-Glutamine + L-Aspartate → PPi + 2 H+ + AMP + L-Glutamate + L-Asparagine  (cytosol)
   Genes: MGYG000316505_1_61251_59410

L-asparagine biosynthesis II
1. L-Aspartate:ammonia ligase (AMP-forming), EC 6.3.5.4
   ATP + NH3 + L-Aspartate → PPi + 2 H+ + AMP + L-Asparagine  (cytosol)
   Genes: MGYG000316505_1_61251_59410

CMP phosphorylation
1. ATP:CMP phosphotransferase, EC 2.7.4.22, 2.7.4.14, 2.7.4.5
   H+ + ATP + CMP → ADP + CDP  (cytosol)
   Genes: MGYG000316505_17_20074_19406 or MGYG000316505_5_37944_38630
2. ATP:dCMP phosphotransferase, EC 2.7.4.22, 2.7.4.14, 2.7.4.5
   H+ + ATP + dCMP ⇌ ADP + dCDP  (cytosol)
   Genes: MGYG000316505_17_20074_19406 or MGYG000316505_5_37944_38630

L-arginine biosynthesis II (acetyl cycle)
1. hydrogen-carbonate:L-glutamine amido-ligase (ADP-forming, carbamate-phosphorylating), EC 6.3.5.5, 2.7.2.9
   H2O + 2 ATP + L-Glutamine + H2CO3 → Phosphate + 2 H+ + 2 ADP + Carbamoylphosphate + L-Glutamate  (cytosol)
   Genes: MGYG000316505_7_42584_39450 and MGYG000316505_7_43718_42672
2. rxn07456, EC 6.3.5.5, 2.7.2.9
   2 ATP + NH3 + H2CO3 → Phosphate + 2 H+ + 2 ADP + Carbamoylphosphate  (cytosol)
   Genes: MGYG000316505_7_42584_39450 and MGYG000316505_7_43718_42672

L-arginine biosynthesis III (via N-acetyl-L-citrulline)
1. hydrogen-carbonate:L-glutamine amido-ligase (ADP-forming, carbamate-phosphorylating), EC 6.3.5.5, 2.7.2.9
   H2O + 2 ATP + L-Glutamine + H2CO3 → Phosphate + 2 H+ + 2 ADP + Carbamoylphosphate + L-Glutamate  (cytosol)
   Genes: MGYG000316505_7_42584_39450 and MGYG000316505_7_43718_42672
2. rxn07456, EC 6.3.5.5, 2.7.2.9
   2 ATP + NH3 + H2CO3 → Phosphate + 2 H+ + 2 ADP + Carbamoylphosphate  (cytosol)
   Genes: MGYG000316505_7_42584_39450 and MGYG000316505_7_43718_42672

L-arginine biosynthesis IV (archaebacteria)
1. hydrogen-carbonate:L-glutamine amido-ligase (ADP-forming, carbamate-phosphorylating), EC 6.3.5.5, 2.7.2.9
   H2O + 2 ATP + L-Glutamine + H2CO3 → Phosphate + 2 H+ + 2 ADP + Carbamoylphosphate + L-Glutamate  (cytosol)
   Genes: MGYG000316505_7_42584_39450 and MGYG000316505_7_43718_42672
2. rxn07456, EC 6.3.5.5, 2.7.2.9
   2 ATP + NH3 + H2CO3 → Phosphate + 2 H+ + 2 ADP + Carbamoylphosphate  (cytosol)
   Genes: MGYG000316505_7_42584_39450 and MGYG000316505_7_43718_42672

ARGSYN-SUCC-PWY
1. hydrogen-carbonate:L-glutamine amido-ligase (ADP-forming, carbamate-phosphorylating), EC 6.3.5.5, 2.7.2.9
   H2O + 2 ATP + L-Glutamine + H2CO3 → Phosphate + 2 H+ + 2 ADP + Carbamoylphosphate + L-Glutamate  (cytosol)
   Genes: MGYG000316505_7_42584_39450 and MGYG000316505_7_43718_42672
2. rxn07456, EC 6.3.5.5, 2.7.2.9
   2 ATP + NH3 + H2CO3 → Phosphate + 2 H+ + 2 ADP + Carbamoylphosphate  (cytosol)
   Genes: MGYG000316505_7_42584_39450 and MGYG000316505_7_43718_42672

L-cysteine biosynthesis I
1. acetyl-CoA:L-serine O-acetyltransferase, EC 2.3.1.30
   Acetyl-CoA + L-Serine → CoA + O-Acetyl-L-serine  (cytosol)
   Genes: MGYG000316505_1_61781_62272

D-cycloserine biosynthesis
1. acetyl-CoA:L-serine O-acetyltransferase, EC 2.3.1.30
   Acetyl-CoA + L-Serine → CoA + O-Acetyl-L-serine  (cytosol)
   Genes: MGYG000316505_1_61781_62272

L-cysteine biosynthesis VII (from S-sulfo-L-cysteine)
1. acetyl-CoA:L-serine O-acetyltransferase, EC 2.3.1.30
   Acetyl-CoA + L-Serine → CoA + O-Acetyl-L-serine  (cytosol)
   Genes: MGYG000316505_1_61781_62272

formaldehyde oxidation IV (thiol-independent)
1. Formaldehyde:NAD+ oxidoreductase, EC 1.2.1.46
   H2O + NAD + Formaldehyde → 2 H+ + NADH + Formate  (cytosol)
   Genes: MGYG000316505_7_53260_51785

pyruvate fermentation to lactate
1. (S)-Lactate:NAD+ oxidoreductase, EC 1.1.1.27
   NAD + L-Lactate ⇌ H+ + Pyruvate + NADH  (cytosol)
   Genes: MGYG000316505_6_39367_38459
2. 3-Mercaptolactate:NAD+ oxidoreductase, EC 1.1.1.27
   NAD + 3-Mercaptolactate ⇌ H+ + NADH + Mercaptopyruvate  (cytosol)
   Genes: MGYG000316505_6_39367_38459

PWY-8086-GS
1. (S)-Lactate:NAD+ oxidoreductase, EC 1.1.1.27
   NAD + L-Lactate ⇌ H+ + Pyruvate + NADH  (cytosol)
   Genes: MGYG000316505_6_39367_38459
2. 3-Mercaptolactate:NAD+ oxidoreductase, EC 1.1.1.27
   NAD + 3-Mercaptolactate ⇌ H+ + NADH + Mercaptopyruvate  (cytosol)
   Genes: MGYG000316505_6_39367_38459

1,2-dichloroethane degradation
1. Acetaldehyde:NADP+ oxidoreductase, EC 1.2.1.5
   H2O + Acetaldehyde + NADP → 2 H+ + Acetate + NADPH  (cytosol)
   Genes: MGYG000316505_7_53212_51797
2. 6-Oxohexanoate:NADP oxidoreductase, EC 1.2.1.63
   H2O + NADP + 6-Oxohexanoate ⇌ 2 H+ + NADPH + Adipate  (cytosol)
   Genes: MGYG000316505_7_53260_51785

L-carnitine degradation III
1. Acetaldehyde:NADP+ oxidoreductase, EC 1.2.1.5
   H2O + Acetaldehyde + NADP → 2 H+ + Acetate + NADPH  (cytosol)
   Genes: MGYG000316505_7_53212_51797
2. 6-Oxohexanoate:NADP oxidoreductase, EC 1.2.1.63
   H2O + NADP + 6-Oxohexanoate ⇌ 2 H+ + NADPH + Adipate  (cytosol)
   Genes: MGYG000316505_7_53260_51785

4-aminobutanoate degradation I
1. Succinate-semialdehyde:NAD+ oxidoreductase, EC 1.2.1.24
   H2O + NAD + 4-Oxobutanoate → 2 H+ + NADH + Succinate  (cytosol)
   Genes: MGYG000316505_7_53212_51797

N-methylpyrrolidone degradation
1. Succinate-semialdehyde:NAD+ oxidoreductase, EC 1.2.1.24
   H2O + NAD + 4-Oxobutanoate → 2 H+ + NADH + Succinate  (cytosol)
   Genes: MGYG000316505_7_53212_51797

4-hydroxyphenylacetate degradation
1. Succinate-semialdehyde:NADP+ oxidoreductase, EC 1.2.1.79
   H2O + NADP + 4-Oxobutanoate → 2 H+ + NADPH + Succinate  (cytosol)
   Genes: MGYG000316505_7_53212_51797
2. 5-carboxymethyl-2-hydroxymuconic-semialdehyde:NAD+ oxidoreductase, EC 1.2.1.60
   H2O + NAD + 5-Carboxymethyl-2-hydroxymuconic semialdehyde ⇌ 2 H+ + NADH + 5-Carboxymethyl-2-hydroxymuconate  (cytosol)
   Genes: MGYG000316505_7_53212_51797

TCA cycle IV (2-oxoglutarate decarboxylase)
1. Succinate-semialdehyde:NADP+ oxidoreductase, EC 1.2.1.79
   H2O + NADP + 4-Oxobutanoate → 2 H+ + NADPH + Succinate  (cytosol)
   Genes: MGYG000316505_7_53212_51797

nicotine degradation I (pyridine pathway)
1. Succinate-semialdehyde:NADP+ oxidoreductase, EC 1.2.1.79
   H2O + NADP + 4-Oxobutanoate → 2 H+ + NADPH + Succinate  (cytosol)
   Genes: MGYG000316505_7_53212_51797

4-aminobutanoate degradation II
1. Succinate-semialdehyde:NADP+ oxidoreductase, EC 1.2.1.79
   H2O + NADP + 4-Oxobutanoate → 2 H+ + NADPH + Succinate  (cytosol)
   Genes: MGYG000316505_7_53212_51797

nicotine degradation II (pyrrolidine pathway)
1. Succinate-semialdehyde:NADP+ oxidoreductase, EC 1.2.1.79
   H2O + NADP + 4-Oxobutanoate → 2 H+ + NADPH + Succinate  (cytosol)
   Genes: MGYG000316505_7_53212_51797

jadomycin biosynthesis
1. Acetyl-CoA:carbon-dioxide ligase (ADP-forming), EC 6.4.1.2
   ATP + Acetyl-CoA + H2CO3 → Phosphate + H+ + ADP + Malonyl-CoA  (cytosol)
   Genes: MGYG000316505_4_31393_32232 and MGYG000316505_4_32281_33054

urea degradation I
1. Urea:carbon-dioxide ligase (ADP-forming), EC 6.3.4.6, 3.5.1.45
   ATP + H2CO3 + Urea → Phosphate + H+ + ADP + Allophanate  (cytosol)
   Genes: MGYG000316505_7_42623_39483
2. Urea carboxylase, EC 6.3.4.6, 3.5.1.45
   H2O + ATP + CO2 + Urea → Phosphate + 2 H+ + ADP + Allophanate  (cytosol)
   Genes: MGYG000316505_7_42623_39483

CDP-diacylglycerol biosynthesis II
1. sn-Glycerol-3-phosphate:NAD+ 2-oxidoreductase, EC 1.1.1.94
   H+ + NADH + Glycerone-phosphate → NAD + Glycerol-3-phosphate  (cytosol)
   Genes: MGYG000316505_15_18839_17874
2. sn-Glycerol-3-phosphate:NADP+ 2-oxidoreductase, EC 1.1.1.94
   H+ + NADPH + Glycerone-phosphate → NADP + Glycerol-3-phosphate  (cytosol)
   Genes: MGYG000316505_15_18839_17874

CDP-diacylglycerol biosynthesis I
1. sn-Glycerol-3-phosphate:NAD+ 2-oxidoreductase, EC 1.1.1.94
   H+ + NADH + Glycerone-phosphate → NAD + Glycerol-3-phosphate  (cytosol)
   Genes: MGYG000316505_15_18839_17874
2. sn-Glycerol-3-phosphate:NADP+ 2-oxidoreductase, EC 1.1.1.94
   H+ + NADPH + Glycerone-phosphate → NADP + Glycerol-3-phosphate  (cytosol)
   Genes: MGYG000316505_15_18839_17874

CDP-diacylglycerol biosynthesis III
1. sn-Glycerol-3-phosphate:NAD+ 2-oxidoreductase, EC 1.1.1.94
   H+ + NADH + Glycerone-phosphate → NAD + Glycerol-3-phosphate  (cytosol)
   Genes: MGYG000316505_15_18839_17874
2. sn-Glycerol-3-phosphate:NADP+ 2-oxidoreductase, EC 1.1.1.94
   H+ + NADPH + Glycerone-phosphate → NADP + Glycerol-3-phosphate  (cytosol)
   Genes: MGYG000316505_15_18839_17874

alginate biosynthesis II (bacterial)
1. GDP-D-mannose:NAD+ 6-oxidoreductase, EC 1.1.1.132
   H2O + 2 NAD + GDP-mannose ⇌ 3 H+ + 2 NADH + GDP-D-mannuronate  (cytosol)
   Genes: MGYG000316505_1_35737_37026

L-threonine degradation I
1. propanoyl-CoA:phosphate propanoyltransferase, EC 2.3.1.222
   Phosphate + Propionyl-CoA ⇌ CoA + Propionyl phosphate  (cytosol)
   Genes: MGYG000316505_15_13899_12910
2. ATP:branched-chain-fatty-acid 1-phosphotransferase, EC 2.7.2.7, 2.7.2.1, 2.7.2.15, 2.7.2.14
   H+ + ATP + Isobutyrate ⇌ ADP + 2-Methylpropionyl phosphate  (cytosol)
   Genes: MGYG000316505_15_12869_11688

glycine biosynthesis I
1. 5,10-Methylenetetrahydrofolate:glycine hydroxymethyltransferase, EC 2.1.2.1
   H2O + Glycine + 5-10-Methylenetetrahydrofolate ⇌ L-Serine + Tetrahydrofolate  (cytosol)
2. 5,10-methylenetetrahydromethanopterin:glycine hydroxymethyltransferase, EC 2.1.2.1
   L-Serine + H4MPT → H2O + Glycine + 5,10-Methylenetetrahydromethanopterin  (cytosol) Closed in the default model.

glycine betaine degradation I
1. 5,10-Methylenetetrahydrofolate:glycine hydroxymethyltransferase, EC 2.1.2.1
   H2O + Glycine + 5-10-Methylenetetrahydrofolate ⇌ L-Serine + Tetrahydrofolate  (cytosol)
2. 5,10-methylenetetrahydromethanopterin:glycine hydroxymethyltransferase, EC 2.1.2.1
   L-Serine + H4MPT → H2O + Glycine + 5,10-Methylenetetrahydromethanopterin  (cytosol) Closed in the default model.

glycine betaine degradation III
1. 5,10-Methylenetetrahydrofolate:glycine hydroxymethyltransferase, EC 2.1.2.1
   H2O + Glycine + 5-10-Methylenetetrahydrofolate ⇌ L-Serine + Tetrahydrofolate  (cytosol)
2. 5,10-methylenetetrahydromethanopterin:glycine hydroxymethyltransferase, EC 2.1.2.1
   L-Serine + H4MPT → H2O + Glycine + 5,10-Methylenetetrahydromethanopterin  (cytosol) Closed in the default model.

pyrimidine nucleobases salvage I
1. UMP:diphosphate phospho-alpha-D-ribosyltransferase, EC 2.4.2.9
   Uracil + PRPP → PPi + H+ + UMP  (cytosol)
   Genes: MGYG000316505_5_67851_68471

methylglyoxal degradation III
1. Glycerol:NAD+ oxidoreductase, EC 1.1.1.1
   NAD + Glycerol ⇌ H+ + NADH + D-Glyceraldehyde  (cytosol)
   Genes: MGYG000316505_21_19317_21902
2. Glycerol:NADP+ oxidoreductase, EC 1.1.1.2
   NADP + Glycerol ⇌ H+ + NADPH + D-Glyceraldehyde  (cytosol)
   Genes: MGYG000316505_12_24173_25327 or MGYG000316505_15_46683_45508 or MGYG000316505_21_19353_21908

PRPP biosynthesis
1. ATP:D-ribose-5-phosphate diphosphotransferase, EC 2.7.6.1
   ATP + ribose-5-phosphate → H+ + AMP + PRPP  (cytosol)
   Genes: MGYG000316505_19_24346_23417
2. ATP:D-ribose-5-phosphate diphosphotransferase, EC 2.7.6.1
   ATP + alpha-D-Ribose 5-phosphate → H+ + AMP + PRPP  (cytosol)
   Genes: MGYG000316505_19_24346_23417